Pathway: Metabolic pathways - Mycoplasma haemocanis
KEGG pathway mhe01100
Organism: Mycoplasma haemocanis (Prokaryotes > Bacteria > Mycoplasmatota > Mycoplasma)
Genes are placed on KEGG's reference pathway by orthology. The organism may not use every step.
Only part of this genome's gene assignments is listed here.
Class: Pathway map

Glycolysis, core module involving three-carbon compounds (module M00002, complete in this genome):
1) Glycerone phosphate <=> D-Glyceraldehyde 3-phosphate. D-Glyceraldehyde 3-phosphate <=> Glycerone phosphate (R01015, EC 5.3.1.1). Catalysed by triosephosphate isomerase (TIM): tpiA (MHC_05725).
2) D-Glyceraldehyde 3-phosphate <=> 3-Phospho-D-glyceroyl phosphate. D-Glyceraldehyde 3-phosphate + Orthophosphate + NAD+ <=> 3-Phospho-D-glyceroyl phosphate + NADH + H+ (R01061, EC 1.2.1.12). Catalysed by glyceraldehyde 3-phosphate dehydrogenase (phosphorylating): gapA (MHC_01005).
3) 3-Phospho-D-glyceroyl phosphate <=> 3-Phospho-D-glycerate. ATP + 3-Phospho-D-glycerate <=> ADP + 3-Phospho-D-glyceroyl phosphate (R01512, EC 2.7.2.3). Catalysed by phosphoglycerate kinase: pgk (MHC_01010).
4) 3-Phospho-D-glycerate <=> 2-Phospho-D-glycerate. 2-Phospho-D-glycerate <=> 3-Phospho-D-glycerate (R01518, EC 5.4.2.12). Catalysed by 2,3-bisphosphoglycerate-independent phosphoglycerate mutase: gpmI (MHC_05720).
5) 2-Phospho-D-glycerate <=> Phosphoenolpyruvate. 2-Phospho-D-glycerate <=> Phosphoenolpyruvate + H2O (R00658, EC 4.2.1.11). Catalysed by enolase 1/2/3: eno (MHC_05480).
6) Phosphoenolpyruvate <=> Pyruvate. ATP + Pyruvate <=> ADP + Phosphoenolpyruvate (R00200, EC 2.7.1.40). Catalysed by pyruvate kinase: pyk (MHC_05470).

Glycolysis (Embden-Meyerhof pathway), glucose => pyruvate (module M00001, partly present):
1) alpha-D-Glucose <=> alpha-D-Glucose 6-phosphate. Reaction R01786 or R02189 or R09085.
2) alpha-D-Glucose 6-phosphate <=> D-Fructose 6-phosphate (R13199, EC 5.3.1.9). Catalysed by glucose-6-phosphate isomerase: pgi (MHC_00050).
3) D-Fructose 6-phosphate <=> D-Fructose 1,6-bisphosphate. ATP + D-Fructose 6-phosphate <=> ADP + D-Fructose 1,6-bisphosphate (R00756, EC 2.7.1.11). Catalysed by 6-phosphofructokinase 1: pfkA (MHC_05475).
4) D-Fructose 1,6-bisphosphate <=> Glycerone phosphate + D-Glyceraldehyde 3-phosphate (R01068, EC 4.1.2.13). Catalysed by fructose-bisphosphate aldolase, class II: fba (MHC_00225).
5) Glycerone phosphate <=> D-Glyceraldehyde 3-phosphate. Reaction R01015 (tpiA), as in step 1 of module M00002.
6) D-Glyceraldehyde 3-phosphate <=> 3-Phospho-D-glyceroyl phosphate. Reaction R01061 (gapA), as in step 2 of module M00002.
7) 3-Phospho-D-glyceroyl phosphate <=> 3-Phospho-D-glycerate. Reaction R01512 (pgk), as in step 3 of module M00002.
8) 3-Phospho-D-glycerate <=> 2-Phospho-D-glycerate. Reaction R01518 (gpmI), as in step 4 of module M00002.
9) 2-Phospho-D-glycerate <=> Phosphoenolpyruvate. Reaction R00658 (eno), as in step 5 of module M00002.
10) Phosphoenolpyruvate <=> Pyruvate. Reaction R00200 (pyk), as in step 6 of module M00002.

Guanine ribonucleotide biosynthesis, IMP => GDP,GTP (module M00050, partly present):
1) IMP <=> Xanthosine 5'-phosphate. IMP + NAD+ + H2O <=> Xanthosine 5'-phosphate + NADH + H+ (R01130, EC 1.1.1.205). Catalysed by IMP dehydrogenase: guaB (MHC_00245).
2) Xanthosine 5'-phosphate <=> GMP. ATP + Xanthosine 5'-phosphate + Ammonia <=> AMP + Diphosphate + GMP (R01230, EC 6.3.5.2). Catalysed by GMP synthase (glutamine-hydrolysing): guaA (MHC_00250). Alternatively: ATP + Xanthosine 5'-phosphate + L-Glutamine + H2O <=> AMP + Diphosphate + GMP + L-Glutamate (R01231, EC 6.3.5.2). Catalysed by GMP synthase (glutamine-hydrolysing): guaA.
3) GMP <=> GDP. ATP + GMP <=> ADP + GDP (R00332, EC 2.7.4.8). Catalysed by guanylate kinase: gmk (MHC_00935).
4) GDP <=> GTP. Reaction R00330.

Deoxyribonucleotide biosynthesis, ADP/GDP/CDP/UDP => dATP/dGTP/dCTP/dUTP (module M00053, partly present):
1) ADP <=> dADP. dADP + Thioredoxin disulfide + H2O <=> Thioredoxin + ADP (R02017, EC 1.17.4.1). Catalysed by ribonucleoside-diphosphate reductase alpha chain: nrdA (MHC_00395); ribonucleoside-diphosphate reductase beta chain: nrdF (MHC_00385).
2) dADP <=> dATP. Reaction R01137.
3) New starting compound: GDP <=> dGDP. dGDP + Thioredoxin disulfide + H2O <=> GDP + Thioredoxin (R02019, EC 1.17.4.1). Catalysed by ribonucleoside-diphosphate reductase alpha chain: nrdA; ribonucleoside-diphosphate reductase beta chain: nrdF.
4) dGDP <=> dGTP. Reaction R01857.
5) New starting compound: CDP <=> dCDP. dCDP + Thioredoxin disulfide + H2O <=> Thioredoxin + CDP (R02024, EC 1.17.4.1). Catalysed by ribonucleoside-diphosphate reductase alpha chain: nrdA; ribonucleoside-diphosphate reductase beta chain: nrdF.
6) dCDP <=> dCTP. Reaction R02326.
7) New starting compound: UDP <=> dUDP. dUDP + Thioredoxin disulfide + H2O <=> Thioredoxin + UDP (R02018, EC 1.17.4.1). Catalysed by ribonucleoside-diphosphate reductase alpha chain: nrdA; ribonucleoside-diphosphate reductase beta chain: nrdF.
8) dUDP <=> dUTP. Reaction R02331.

Pyrimidine ribonucleotide biosynthesis, UMP => UDP/UTP,CDP/CTP (module M00052, partly present):
1) UMP <=> UDP. ATP + UMP <=> ADP + UDP (R00158, EC 2.7.4.22). Catalysed by uridylate kinase: pyrH (MHC_00650).
2) UDP <=> UTP. Reaction R00156.
3) UTP <=> CTP. ATP + UTP + Ammonia <=> ADP + Orthophosphate + CTP (R00571, EC 6.3.4.2). Catalysed by CTP synthase: pyrG (MHC_05220). Alternatively: ATP + UTP + L-Glutamine + H2O <=> ADP + Orthophosphate + CTP + L-Glutamate (R00573, EC 6.3.4.2). Catalysed by CTP synthase: pyrG.
4) CTP <=> CDP. Reaction R00570.

Adenine ribonucleotide biosynthesis, IMP => ADP,ATP (module M00049, partly present):
1) IMP <=> N6-(1,2-Dicarboxyethyl)-AMP. GTP + IMP + L-Aspartate <=> GDP + Orthophosphate + N6-(1,2-Dicarboxyethyl)-AMP (R01135, EC 6.3.4.4). Catalysed by adenylosuccinate synthase: purA (MHC_05605).
2) N6-(1,2-Dicarboxyethyl)-AMP <=> AMP. Reaction R01083.
3) AMP <=> ADP. ATP + AMP <=> 2 ADP (R00127, EC 2.7.4.3). Catalysed by adenylate kinase: adk (MHC_05320).
4) ADP <=> ATP. Reaction R00331.

Further reactions:
  D-Erythrose 4-phosphate + Glycerone phosphate <=> Sedoheptulose 1,7-bisphosphate. Sedoheptulose 1,7-bisphosphate <=> Glycerone phosphate + D-Erythrose 4-phosphate (R01829, EC 4.1.2.13). Catalysed by fructose-bisphosphate aldolase, class II: fba.
  L-Methionine <=> S-Adenosyl-L-methionine. Orthophosphate + Diphosphate + S-Adenosyl-L-methionine <=> ATP + L-Methionine + H2O (R00177, EC 2.5.1.6). Catalysed by S-adenosylmethionine synthetase: metK (MHC_05675).
  Glycine <=> L-Serine. 5,10-Methylenetetrahydrofolate + Glycine + H2O <=> Tetrahydrofolate + L-Serine (R00945, EC 2.1.2.1). Catalysed by glycine hydroxymethyltransferase: glyA (MHC_00450).
  alpha-D-Glucose 6-phosphate <=> beta-D-Glucose 6-phosphate (R02739, EC 5.3.1.9). Catalysed by glucose-6-phosphate isomerase: pgi.
  L-Glutamate <=> L-Glutamyl-tRNA(Glu). tRNA(Glu) + L-Glutamate + ATP <=> L-Glutamyl-tRNA(Glu) + Diphosphate + AMP (R05578, EC 6.1.1.17). Catalysed by glutamyl-tRNA synthetase: gltX (MHC_00455).
  Guanosine <=> alpha-D-Ribose 1-phosphate. Guanosine + Orthophosphate <=> Guanine + alpha-D-Ribose 1-phosphate (R02147, EC 2.4.2.1). Catalysed by purine-nucleoside phosphorylase: deoD (MHC_00950).
  Nicotinate D-ribonucleotide <=> Deamino-NAD+. ATP + Nicotinate D-ribonucleotide <=> Diphosphate + Deamino-NAD+ (R03005, EC 2.7.7.18). Catalysed by nicotinate-nucleotide adenylyltransferase: MHC_00195, MHC_04455.
  D-Mannose 6-phosphate <=> D-Mannose 1-phosphate (R01818, EC 5.4.2.8). Catalysed by phosphomannomutase: cpsG (MHC_05770).
  D-Glyceraldehyde 3-phosphate <=> 3-Phospho-D-glycerate. D-Glyceraldehyde 3-phosphate + NADP+ + H2O <=> 3-Phospho-D-glycerate + NADPH + H+ (R01058, EC 1.2.1.9). Catalysed by glyceraldehyde-3-phosphate dehydrogenase (NADP+): gapN (MHC_00165).
  Inosine <=> Hypoxanthine. Inosine + Orthophosphate <=> Hypoxanthine + alpha-D-Ribose 1-phosphate (R01863, EC 2.4.2.1). Catalysed by purine-nucleoside phosphorylase: deoD.
  dTMP <=> dTDP. ATP + dTMP <=> ADP + dTDP (R02094, EC 2.7.4.9). Catalysed by dTMP kinase: tmk (MHC_00135).
  Phosphatidate <=> CDP-diacylglycerol. CTP + Phosphatidate <=> Diphosphate + CDP-diacylglycerol (R01799, EC 2.7.7.41). Catalysed by phosphatidate cytidylyltransferase: cdsA (MHC_00665).
  D-Ribose 5-phosphate <=> 5-Phospho-alpha-D-ribose 1-diphosphate. ATP + D-Ribose 5-phosphate <=> AMP + 5-Phospho-alpha-D-ribose 1-diphosphate (R01049, EC 2.7.6.1). Catalysed by ribose-phosphate pyrophosphokinase: prs (MHC_00060).
  Pyruvate <=> (S)-Lactate. (S)-Lactate + NAD+ <=> Pyruvate + NADH + H+ (R00703, EC 1.1.1.27). Catalysed by L-lactate dehydrogenase: ldh (MHC_00305).
  Phosphoenolpyruvate <=> Pyruvate. Nucleoside triphosphate + Pyruvate <=> NDP + Phosphoenolpyruvate (R02320, EC 2.7.1.40). Catalysed by pyruvate kinase: pyk.
  GDP <=> GTP. GTP + Pyruvate <=> GDP + Phosphoenolpyruvate (R00430, EC 2.7.1.40). Catalysed by pyruvate kinase: pyk.
  Xanthosine <=> Xanthine. Xanthosine + Orthophosphate <=> Xanthine + alpha-D-Ribose 1-phosphate (R02297, EC 2.4.2.1). Catalysed by purine-nucleoside phosphorylase: deoD.
  Deoxyguanosine <=> Guanine. Deoxyguanosine + Orthophosphate <=> Guanine + 2-Deoxy-D-ribose 1-phosphate (R01969, EC 2.4.2.1). Catalysed by purine-nucleoside phosphorylase: deoD.
  Adenosine <=> Adenine. Adenosine + Orthophosphate <=> Adenine + alpha-D-Ribose 1-phosphate (R01561, EC 2.4.2.1). Catalysed by purine-nucleoside phosphorylase: deoD.
  dATP <=> dADP. dATP + Pyruvate <=> dADP + Phosphoenolpyruvate (R01138, EC 2.7.1.40). Catalysed by pyruvate kinase: pyk.
  dADP <=> dAMP. ATP + dAMP <=> ADP + dADP (R01547, EC 2.7.4.3). Catalysed by adenylate kinase: adk.
  Deoxyadenosine <=> Adenine. Deoxyadenosine + Orthophosphate <=> Adenine + 2-Deoxy-D-ribose 1-phosphate (R02557, EC 2.4.2.1). Catalysed by purine-nucleoside phosphorylase: deoD.
  dAMP <=> Deoxyadenosine. ATP + Deoxyadenosine <=> ADP + dAMP (R02089, EC 2.7.1.76). Catalysed by deoxyadenosine/deoxycytidine kinase: MHC_02825.
  Hypoxanthine <=> Deoxyinosine. Deoxyinosine + Orthophosphate <=> Hypoxanthine + 2-Deoxy-D-ribose 1-phosphate (R02748, EC 2.4.2.1). Catalysed by purine-nucleoside phosphorylase: deoD.
  D-Fructose 1-phosphate <=> Glycerone phosphate. D-Fructose 1-phosphate <=> Glycerone phosphate + D-Glyceraldehyde (R02568, EC 4.1.2.13). Catalysed by fructose-bisphosphate aldolase, class II: fba.
  alpha-D-Glucose 6-phosphate <=> alpha-D-Glucose. Protein N(pi)-phospho-L-histidine + D-Glucose <=> Protein histidine + alpha-D-Glucose 6-phosphate (R02738, EC 2.7.1.199). Catalysed by sugar PTS system EIIA component: MHC_00040; glucose PTS system EIICB or EIICBA component: ptsG (MHC_04460).
  CDP <=> CMP. ATP + CMP <=> ADP + CDP (R00512, EC 2.7.4.25). Catalysed by CMP/dCMP kinase: cmk (MHC_00275).
  dUDP <=> dUMP. ATP + dUMP <=> ADP + dUDP (R02098, EC 2.7.4.9). Catalysed by dTMP kinase: tmk.
  L-Serine <=> 5,10-Methylenetetrahydromethanopterin. L-Serine + 5,6,7,8-Tetrahydromethanopterin <=> 5,10-Methylenetetrahydromethanopterin + Glycine + H2O (R09099, EC 2.1.2.1). Catalysed by glycine hydroxymethyltransferase: glyA.
  UMP <=> Uracil. UMP + Diphosphate <=> Uracil + 5-Phospho-alpha-D-ribose 1-diphosphate (R00966, EC 2.4.2.9). Catalysed by uracil phosphoribosyltransferase: upp (MHC_05785).
  Thiamin diphosphate <=> Thiamin triphosphate. Thiamin diphosphate + ADP <=> Thiamin triphosphate + AMP (R11319, EC 2.7.4.3). Catalysed by adenylate kinase: adk.
  Nicotinate D-ribonucleoside <=> Nicotinate. Nicotinate D-ribonucleoside + Orthophosphate <=> Nicotinate + alpha-D-Ribose 1-phosphate + H+ (R02295, EC 2.4.2.1). Catalysed by purine-nucleoside phosphorylase: deoD.
  NAD+ <=> NADP+. ATP + NAD+ <=> ADP + NADP+ (R00104, EC 2.7.1.23). Catalysed by NAD+ kinase: ppnK (MHC_05750).
  dGDP <=> dGTP. dGTP + Pyruvate <=> dGDP + Phosphoenolpyruvate (R01858, EC 2.7.1.40). Catalysed by pyruvate kinase: pyk.
  dGDP <=> dGMP. ATP + dGMP <=> ADP + dGDP (R02090, EC 2.7.4.8). Catalysed by guanylate kinase: gmk.
  dCDP <=> dCMP. ATP + dCMP <=> ADP + dCDP (R01665, EC 2.7.4.25). Catalysed by CMP/dCMP kinase: cmk.
  Thymidine <=> dTMP. ATP + Thymidine <=> ADP + dTMP (R01567, EC 2.7.1.21). Catalysed by thymidine kinase: tdk (MHC_05755).
  D-Tagatose 6-phosphate <=> D-Tagatose 1,6-bisphosphate. D-Tagatose 6-phosphate + ATP <=> D-Tagatose 1,6-bisphosphate + ADP (R03236, EC 2.7.1.11). Catalysed by 6-phosphofructokinase 1: pfkA.
  D-Tagatose 6-phosphate <=> D-Tagatose 1,6-bisphosphate. CTP + D-Tagatose 6-phosphate <=> CDP + D-Tagatose 1,6-bisphosphate (R03237, EC 2.7.1.11). Catalysed by 6-phosphofructokinase 1: pfkA.
  D-Tagatose 6-phosphate <=> D-Tagatose 1,6-bisphosphate. UTP + D-Tagatose 6-phosphate <=> UDP + D-Tagatose 1,6-bisphosphate (R03238, EC 2.7.1.11). Catalysed by 6-phosphofructokinase 1: pfkA.
  D-Tagatose 6-phosphate <=> D-Tagatose 1,6-bisphosphate. ITP + D-Tagatose 6-phosphate <=> IDP + D-Tagatose 1,6-bisphosphate (R03239, EC 2.7.1.11). Catalysed by 6-phosphofructokinase 1: pfkA.
  3'-Phosphoadenylyl sulfate <=> Adenylyl sulfate. 3'-Phosphoadenylyl sulfate + H2O <=> Adenylyl sulfate + Orthophosphate (R00508, EC 3.1.3.7). Catalysed by bifunctional oligoribonuclease and PAP phosphatase NrnA: mgpA2 (MHC_00920), mgpA (MHC_05620).
  sn-Glycerol 3-phosphate <=> Glycerol. ATP + Glycerol <=> ADP + sn-Glycerol 3-phosphate (R00847, EC 2.7.1.30). Catalysed by glycerol kinase: glpK (MHC_05615).
  CDP-diacylglycerol <=> Phosphatidylglycerophosphate. CDP-diacylglycerol + sn-Glycerol 3-phosphate <=> CMP + Phosphatidylglycerophosphate (R01801, EC 2.7.8.5). Catalysed by CDP-diacylglycerol---glycerol-3-phosphate 3-phosphatidyltransferase: pgsA (MHC_04360).
  Cardiolipin <=> Phosphatidylglycerol. 2 Phosphatidylglycerol <=> Cardiolipin + Glycerol (R07390, EC 2.7.8.-). Catalysed by cardiolipin synthase A/B: cls (MHC_00055).
  D-Glucose 6-phosphate <=> D-Fructose 6-phosphate (R00771, EC 5.3.1.9). Catalysed by glucose-6-phosphate isomerase: pgi.
  Cys-Gly <=> Glycine + L-Cysteine. Cys-Gly + H2O <=> L-Cysteine + Glycine (R00899, EC 3.4.11.1). Catalysed by leucyl aminopeptidase: pepA (MHC_04300).
  R-S-Cysteinylglycine <=> S-Substituted L-cysteine. R-S-Cysteinylglycine + H2O <=> S-Substituted L-cysteine + Glycine (R04951, EC 3.4.11.1). Catalysed by leucyl aminopeptidase: pepA.
  Deoxycytidine <=> dCMP. ATP + Deoxycytidine <=> ADP + dCMP (R01666, EC 2.7.1.74). Catalysed by deoxyadenosine/deoxycytidine kinase: MHC_02825.
  Nicotinamide-beta-riboside <=> Nicotinamide. Nicotinamide-beta-riboside + Orthophosphate <=> Nicotinamide + alpha-D-Ribose 1-phosphate (R02294, EC 2.4.2.1). Catalysed by purine-nucleoside phosphorylase: deoD.
  Nicotinamide D-ribonucleotide <=> NAD+. ATP + Nicotinamide D-ribonucleotide <=> Diphosphate + NAD+ (R00137, EC 2.7.7.18). Catalysed by nicotinate-nucleotide adenylyltransferase: MHC_00195, MHC_04455.
  Deoxyuridine <=> dUMP. ATP + Deoxyuridine <=> ADP + dUMP (R02099, EC 2.7.1.21). Catalysed by thymidine kinase: tdk.
  Deoxyuridine <=> Uracil. Deoxyuridine + Orthophosphate <=> Uracil + 2-Deoxy-D-ribose 1-phosphate (R02484, EC 2.4.2.1). Catalysed by purine-nucleoside phosphorylase: deoD.
  beta-D-Fructose 6-phosphate <=> alpha-D-Glucose 6-phosphate. alpha-D-Glucose 6-phosphate <=> beta-D-Fructose 6-phosphate (R02740, EC 5.3.1.9). Catalysed by glucose-6-phosphate isomerase: pgi.
  3-Mercaptolactate <=> Mercaptopyruvate. 3-Mercaptolactate + NAD+ <=> Mercaptopyruvate + NADH + H+ (R03104, EC 1.1.1.27). Catalysed by L-lactate dehydrogenase: ldh.
  2',3'-Cyclic AMP <=> 3'-AMP. 2',3'-Cyclic AMP + H2O <=> 3'-AMP (R03537, EC 3.1.4.16). Catalysed by 2',3'-cyclic-nucleotide 2'-phosphodiesterase: MHC_00330.
  2',3'-Cyclic UMP <=> 3'-UMP. 2',3'-Cyclic UMP + H2O <=> 3'-UMP (R03538, EC 3.1.4.16). Catalysed by 2',3'-cyclic-nucleotide 2'-phosphodiesterase: MHC_00330.
  L-Selenocysteine <=> L-Alanine + Hydrogen selenide. L-Selenocysteine + Reduced acceptor <=> Hydrogen selenide + L-Alanine + Acceptor (R03599, EC 4.4.1.16). Catalysed by cysteine desulfurase / selenocysteine lyase: nifS (MHC_01000).
  Glutaminyl-tRNA <=> L-Glutamyl-tRNA(Gln). Glutaminyl-tRNA + L-Glutamate + Orthophosphate + ADP <=> L-Glutamyl-tRNA(Gln) + L-Glutamine + ATP + H2O (R03905, EC 6.3.5.7). Catalysed by aspartyl-tRNA(Asn)/glutamyl-tRNA(Gln) amidotransferase subunit A: gatA (MHC_05550); aspartyl-tRNA(Asn)/glutamyl-tRNA(Gln) amidotransferase subunit B: gatB (MHC_05545).
  2',3'-Cyclic CMP <=> 3'-CMP. 2',3'-Cyclic CMP + H2O <=> 3'-CMP (R03929, EC 3.1.4.16). Catalysed by 2',3'-cyclic-nucleotide 2'-phosphodiesterase: MHC_00330.
  L-Selenomethionine <=> Selenomethionyl-tRNA(Met). ATP + L-Selenomethionine + tRNA(Met) <=> AMP + Diphosphate + Selenomethionyl-tRNA(Met) (R04773, EC 6.1.1.10). Catalysed by methionyl-tRNA synthetase: metG (MHC_00150).
  2',3'-Cyclic GMP <=> Guanosine 3'-phosphate. 2',3'-Cyclic GMP + H2O <=> Guanosine 3'-phosphate (R05135, EC 3.1.4.16). Catalysed by 2',3'-cyclic-nucleotide 2'-phosphodiesterase: MHC_00330.

Other genes on the map:
  atbB (MHC_00610): F-type H+-transporting ATPase subunit a [K02108]
  atpF (MHC_00620): F-type H+-transporting ATPase subunit b [K02109]
  atpE (MHC_00615): F-type H+-transporting ATPase subunit c [K02110]
  atpA (MHC_00630): F-type H+/Na+-transporting ATPase subunit alpha [K02111; EC 7.1.2.2, 7.2.2.1]
  atpD (MHC_00640): F-type H+/Na+-transporting ATPase subunit beta [K02112; EC 7.1.2.2, 7.2.2.1]
  atpH (MHC_00625): F-type H+-transporting ATPase subunit delta [K02113]
  atpG (MHC_00635): F-type H+-transporting ATPase subunit gamma [K02115]

Modules complete in this genome:
  Glycolysis, core module involving three-carbon compounds (M00002)
  PRPP biosynthesis, ribose-5P => PRPP (M00005)
